# Biosynthesis of nucleotide sugars - Prosthecochloris sp. HL-130-GSB
KEGG pathway prs01250
Organism: Prosthecochloris sp. HL-130-GSB (Prokaryotes > Bacteria > Chlorobiota > Prosthecochloris)
Genes are placed on KEGG's reference pathway by orthology. The organism may not use every step.
Class: Pathway map

ADP-LDmanHep biosynthesis, sedoheptulose-7P => ADP-LDmanHep (module M00064, complete in this genome)
(1) Sedoheptulose 7-phosphate <=> D-glycero-beta-D-manno-Heptose 7-phosphate (R05645, EC 5.3.1.28). Catalysed by D-sedoheptulose 7-phosphate isomerase: B9H02_01140.
(2) D-glycero-beta-D-manno-Heptose 7-phosphate => D-glycero-beta-D-manno-Heptose 1,7-bisphosphate. ATP + D-glycero-beta-D-manno-Heptose 7-phosphate <=> ADP + D-glycero-beta-D-manno-Heptose 1,7-bisphosphate (R05646, EC 2.7.1.167). Catalysed by D-glycero-beta-D-manno-heptose-7-phosphate kinase: B9H02_06320.
(3) D-glycero-beta-D-manno-Heptose 1,7-bisphosphate => D-glycero-beta-D-manno-Heptose 1-phosphate. D-glycero-beta-D-manno-Heptose 1,7-bisphosphate + H2O <=> D-glycero-beta-D-manno-Heptose 1-phosphate + Orthophosphate (R05647, EC 3.1.3.82). Catalysed by D-glycero-D-manno-heptose 1,7-bisphosphate phosphatase: B9H02_10055.
(4) D-glycero-beta-D-manno-Heptose 1-phosphate => ADP-D-glycero-beta-D-manno-heptose. ATP + D-glycero-beta-D-manno-Heptose 1-phosphate <=> Diphosphate + ADP-D-glycero-beta-D-manno-heptose (R05644, EC 2.7.7.70). Catalysed by D-glycero-beta-D-manno-heptose 1-phosphate adenylyltransferase: B9H02_01570.
(5) ADP-D-glycero-beta-D-manno-heptose <=> ADP-L-glycero-beta-D-manno-heptose (R05176, EC 5.1.3.20). Catalysed by ADP-L-glycero-D-manno-heptose 6-epimerase: B9H02_04640.

CMP-KDO biosynthesis, ribulose-5P => CMP-KDO (module M00063, complete in this genome)
(1) D-Ribulose 5-phosphate => D-Arabinose 5-phosphate. D-Arabinose 5-phosphate <=> D-Ribulose 5-phosphate (R01530, EC 5.3.1.13). Catalysed by arabinose-5-phosphate isomerase: B9H02_01910.
(2) D-Arabinose 5-phosphate => 3-Deoxy-D-manno-octulosonate 8-phosphate. 3-Deoxy-D-manno-octulosonate 8-phosphate + Orthophosphate <=> Phosphoenolpyruvate + D-Arabinose 5-phosphate + H2O (R03254, EC 2.5.1.55). Catalysed by 2-dehydro-3-deoxyphosphooctonate aldolase (KDO 8-P synthase): B9H02_10655.
(3) 3-Deoxy-D-manno-octulosonate 8-phosphate => 3-Deoxy-D-manno-octulosonate. 3-Deoxy-D-manno-octulosonate 8-phosphate + H2O <=> 3-Deoxy-D-manno-octulosonate + Orthophosphate (R03350, EC 3.1.3.45). Catalysed by 3-deoxy-D-manno-octulosonate 8-phosphate phosphatase (KDO 8-P phosphatase): B9H02_06630, B9H02_10650.
(4) 3-Deoxy-D-manno-octulosonate => CMP-3-deoxy-D-manno-octulosonate. CTP + 3-Deoxy-D-manno-octulosonate <=> Diphosphate + CMP-3-deoxy-D-manno-octulosonate (R03351, EC 2.7.7.38). Catalysed by 3-deoxy-manno-octulosonate cytidylyltransferase (CMP-KDO synthetase): B9H02_09380.

dTDP-L-Rha biosynthesis, Glc-1P => dTDP-L-Rha (module M00793, complete in this genome)
(1) D-Glucose 1-phosphate => dTDP-glucose. dTTP + D-Glucose 1-phosphate <=> Diphosphate + dTDP-glucose (R02328, EC 2.7.7.24). Catalysed by glucose-1-phosphate thymidylyltransferase: B9H02_03020, B9H02_07235, B9H02_08785.
(2) dTDP-glucose => dTDP-4-oxo-6-deoxy-D-glucose. dTDP-glucose <=> dTDP-4-oxo-6-deoxy-D-glucose + H2O (R06513, EC 4.2.1.46). Catalysed by dTDP-glucose 4,6-dehydratase: B9H02_03040, B9H02_08775.
(3) dTDP-4-oxo-6-deoxy-D-glucose <=> dTDP-4-dehydro-beta-L-rhamnose (R06514, EC 5.1.3.13). Catalysed by dTDP-4-dehydrorhamnose 3,5-epimerase: B9H02_03030, B9H02_08780.
(4) dTDP-4-dehydro-beta-L-rhamnose => dTDP-L-rhamnose. dTDP-L-rhamnose + NADP+ <=> dTDP-4-dehydro-beta-L-rhamnose + NADPH + H+ (R02777, EC 1.1.1.133). Catalysed by dTDP-4-dehydrorhamnose reductase: B9H02_03035.

GDP-Man biosynthesis, Fru-6P => GDP-Man (module M01000, complete in this genome)
(1) D-Fructose 6-phosphate <=> D-Mannose 6-phosphate. D-Mannose 6-phosphate <=> D-Fructose 6-phosphate (R00772, EC 5.3.1.8). Catalysed by mannose-1-phosphate guanylyltransferase / mannose-6-phosphate isomerase: B9H02_03010.
(2) D-Mannose 6-phosphate <=> D-Mannose 1-phosphate (R01818, EC 5.4.2.8). Catalysed by phosphomannomutase: B9H02_01815.
(3) D-Mannose 1-phosphate => GDP-mannose. GTP + D-Mannose 1-phosphate <=> Diphosphate + GDP-mannose (R00885, EC 2.7.7.13). Catalysed by mannose-1-phosphate guanylyltransferase: B9H02_01050; mannose-1-phosphate guanylyltransferase: B9H02_10115; mannose-1-phosphate guanylyltransferase / mannose-6-phosphate isomerase: B9H02_03010.

GDP-L-Fuc biosynthesis, GDP-Man => GDP-L-Fuc (module M01016, complete in this genome)
(1) GDP-mannose => GDP-4-dehydro-6-deoxy-D-mannose. GDP-mannose <=> GDP-4-dehydro-6-deoxy-D-mannose + H2O (R00888, EC 4.2.1.47). Catalysed by GDPmannose 4,6-dehydratase: B9H02_08790.
(2) GDP-4-dehydro-6-deoxy-D-mannose => GDP-L-fucose. GDP-L-fucose + NADP+ <=> GDP-4-dehydro-6-deoxy-D-mannose + NADPH + H+ (R05692, EC 1.1.1.271). Catalysed by GDP-L-fucose synthase: B9H02_08795.

GDP-DDmanHep biosynthesis, sedoheptulose-7P => GDP-DDmanHep (module M01028, partly present)
(1) Sedoheptulose 7-phosphate <=> D-glycero-alpha-D-manno-Heptose 7-phosphate (R09769, EC 5.3.1.28). Catalysed by D-sedoheptulose 7-phosphate isomerase: B9H02_01140.
(2) D-glycero-alpha-D-manno-Heptose 7-phosphate => D-glycero-alpha-D-manno-Heptose 1,7-bisphosphate. Reaction R09770. No gene is listed for this step.
(3) D-glycero-alpha-D-manno-Heptose 1,7-bisphosphate => D-glycero-alpha-D-manno-Heptose 1-phosphate. D-glycero-alpha-D-manno-Heptose 1,7-bisphosphate + H2O <=> D-glycero-alpha-D-manno-Heptose 1-phosphate + Orthophosphate (R09771, EC 3.1.3.83). Catalysed by D-glycero-D-manno-heptose 1,7-bisphosphate phosphatase: B9H02_10055.
(4) D-glycero-alpha-D-manno-Heptose 1-phosphate => GDP-D-glycero-alpha-D-manno-heptose. Reaction R09772. No gene is listed for this step.

UDP-Xyl/L-Ara biosynthesis, UDP-Glc => UDP-Xyl => UDP-L-Ala (module M00997, partly present)
(1) UDP-glucose => UDP-glucuronate. UDP-glucose + H2O + 2 NAD+ <=> UDP-glucuronate + 2 NADH + 2 H+ (R00286, EC 1.1.1.22). Catalysed by UDPglucose 6-dehydrogenase: B9H02_06375.
(2) UDP-glucuronate => UDP-D-xylose. UDP-glucuronate <=> UDP-D-xylose + CO2 (R01384, EC 4.1.1.35). Catalysed by UDP-glucuronate decarboxylase: B9H02_07855.
(3) UDP-D-xylose <=> UDP-L-arabinose. Reaction R01473. No gene is listed for this step.

Further reactions
N-Acetyl-D-mannosamine 6-phosphate => N-Acetylneuraminate 9-phosphate. N-Acetylneuraminate 9-phosphate + Orthophosphate <=> N-Acetyl-D-mannosamine 6-phosphate + Phosphoenolpyruvate + H2O (R04435, EC 2.5.1.56). Catalysed by N-acetylneuraminate synthase: B9H02_06625.
D-Fructose 6-phosphate => D-Glucosamine 6-phosphate. L-Glutamine + D-Fructose 6-phosphate <=> L-Glutamate + D-Glucosamine 6-phosphate (R00768, EC 2.6.1.16). Catalysed by glutamine---fructose-6-phosphate transaminase (isomerizing): B9H02_00495.
UDP-N-acetyl-alpha-D-glucosamine => UDP-N-acetyl-3-(1-carboxyvinyl)-D-glucosamine. Phosphoenolpyruvate + UDP-N-acetyl-alpha-D-glucosamine <=> UDP-N-acetyl-3-(1-carboxyvinyl)-D-glucosamine + Orthophosphate (R00660, EC 2.5.1.7). Catalysed by UDP-N-acetylglucosamine 1-carboxyvinyltransferase: B9H02_08075.
N-Acetylmuramate => N-Acetylmuramic acid alpha-1-phosphate. N-Acetylmuramate + ATP <=> N-Acetylmuramic acid alpha-1-phosphate + ADP (R11024, EC 2.7.1.221). Catalysed by N-acetylmuramate 1-kinase: B9H02_01055.
alpha-D-Glucose => alpha-D-Glucose 6-phosphate. ATP + alpha-D-Glucose <=> ADP + alpha-D-Glucose 6-phosphate (R01786, EC 2.7.1.2). Catalysed by glucokinase: B9H02_10035.
N-Acetyl-D-mannosamine => N-Acetylneuraminate. N-Acetylneuraminate + Orthophosphate <=> N-Acetyl-D-mannosamine + Phosphoenolpyruvate + H2O (R01804, EC 2.5.1.56). Catalysed by N-acetylneuraminate synthase: B9H02_06625.
UDP-glucose <=> UDP-alpha-D-galactose (R00291, EC 5.1.3.2). Catalysed by UDP-glucose 4-epimerase: B9H02_11040.
alpha-D-Glucose 6-phosphate <=> D-Fructose 6-phosphate (R13199, EC 5.3.1.9). Catalysed by glucose-6-phosphate isomerase: B9H02_04910.
N-Acetyl-D-glucosamine => N-Acetyl-alpha-D-glucosamine 1-phosphate. N-Acetyl-D-glucosamine + ATP <=> N-Acetyl-alpha-D-glucosamine 1-phosphate + ADP (R08968, EC 2.7.1.162, 2.7.1.-). Catalysed by N-acetylmuramate 1-kinase: B9H02_01055.

Modules complete in this genome
CMP-KDO biosynthesis, ribulose-5P => CMP-KDO (M00063)
ADP-LDmanHep biosynthesis, sedoheptulose-7P => ADP-LDmanHep (M00064)
dTDP-L-Rha biosynthesis, Glc-1P => dTDP-L-Rha (M00793)
GDP-L-Fuc biosynthesis, GDP-Man => GDP-L-Fuc (M01016)
GDP-Man biosynthesis, Fru-6P => GDP-Man (M01000)
